One subsystem of No description (dengxiao01/model_contorl), a genome-scale metabolic model of Leptospira interrogans serovar Lai str. 56601: 9 reactions and 10 genes.
The model file names no subsystems; reactions are grouped by the subsystem or pathway that their identifiers have in BiGG, VMH, KEGG or MetaCyc, so a group may be only a fragment of its pathway.

- 2 NADH + L-histidine + 3 H(+) ⇌ L-histidinol + 2 NAD(+) + H2O in the generic compartment 1. mnxr100587 (EC 1.1.1.23), encoded by hisD;LA_2515.
- D-erythro-1-(imidazol-4-yl)glycerol 3-phosphate ⇌ 3-(imidazol-4-yl)-2-oxopropyl phosphate + H2O in the generic compartment 1. mnxr100813 (EC 4.2.1.19), encoded by hisB;LA_0124.
- 3-(imidazol-4-yl)-2-oxopropyl phosphate + L-glutamate ⇌ L-histidinol phosphate + 2-oxoglutarate in the generic compartment 1. mnxr95852 (EC 2.6.1.9), encoded by hisC;LA_1182.
- 1-(5-phospho-beta-D-ribosyl)-5-[(5-phospho-beta-D-ribosylamino)methylideneamino]imidazole-4-carboxamide ⇌ 5-[(5-phospho-1-deoxy-D-ribulos-1-ylimino)methylamino]-1-(5-phospho-beta-D-ribosyl)imidazole-4-carboxamide in the generic compartment 1. mnxr103169 (EC 5.3.1.16), encoded by hisA;LA_0126.
- 5-amino-1-(5-phospho-beta-D-ribosyl)imidazole-4-carboxamide + D-erythro-1-(imidazol-4-yl)glycerol 3-phosphate + H(+) + L-glutamate ⇌ 5-[(5-phospho-1-deoxy-D-ribulos-1-ylimino)methylamino]-1-(5-phospho-beta-D-ribosyl)imidazole-4-carboxamide + L-glutamine in the generic compartment 1. mnxr188249 (EC 2.4.2.-, 4.1.3.-, 4.3.2.10), encoded by hisH;LA_0125 or hisF;LA_2506.
- 1-(5-phospho-beta-D-ribosyl)-5-[(5-phospho-beta-D-ribosylamino)methylideneamino]imidazole-4-carboxamide ⇌ 1-(5-phospho-beta-D-ribosyl)-5'-AMP + H2O in the generic compartment 1. mnxr146119 (EC 3.5.4.19), encoded by hisI;LA_0551.
- diphosphate + H(+) + 1-(5-phospho-beta-D-ribosyl)-5'-AMP ⇌ 1-(5-phospho-beta-D-ribosyl)-ATP + H2O in the generic compartment 1. mnxr146121 (EC 3.6.1.31), encoded by hisE;LB_079.
- 5-phospho-alpha-D-ribose 1-diphosphate + ATP ⇌ diphosphate + 1-(5-phospho-beta-D-ribosyl)-ATP in the generic compartment 1. mnxr153057 (EC 2.4.2.17), encoded by hisG;LA_1262.
- alpha-D-ribose 5-phosphate + ATP ⇌ 5-phospho-alpha-D-ribose 1-diphosphate + 3 H(+) + AMP in the generic compartment 1. mnxr189826 (EC 2.7.6.1), encoded by prs;prsA;LA_3822.

Genes: hisD;LA_2515, hisB;LA_0124, hisA;LA_0126, hisI;LA_0551, hisE;LB_079, hisG;LA_1262, hisH;LA_0125, hisF;LA_2506, prs;prsA;LA_3822, hisC;LA_1182

Subsystem: Histidine metabolism